# Cardiolipin Biosynthesis CL(22:5(4Z,7Z,10Z,13Z,16Z)/18:2(9Z,12Z)/18:2(9Z,12Z)/22:5(7Z,10Z,13Z,16Z,19Z)) (SMP0325334)

Organism: Mus musculus
Category: Metabolite Pathway / Metabolic

## Summary
Cardiolipin (CL) is an important component of the inner mitochondrial membrane where it constitutes about 20% of the total lipid composition. It is essential for the optimal function of numerous enzymes that are involved in mitochondrial energy metabolism (Wikipedia). Cardiolipin biosynthesis occurs mainly in the mitochondria, but there also exists an alternative synthesis route for CDP-diacylglycerol that takes place in the endoplasmic reticulum. This second route may supplement this pathway. All membrane-localized enzymes are coloured dark green in the image. First, dihydroxyacetone phosphate (or glycerone phosphate) from glycolysis is used by the cytosolic enzyme glycerol-3-phosphate dehydrogenase [NAD(+)] to synthesize sn-glycerol 3-phosphate. Second, the mitochondrial outer membrane enzyme glycerol-3-phosphate acyltransferase esterifies an acyl-group to the sn-1 position of sn-glycerol 3-phosphate to form 1-acyl-sn-glycerol 3-phosphate (lysophosphatidic acid or LPA). Third, the enzyme 1-acyl-sn-glycerol-3-phosphate acyltransferase converts LPA into phosphatidic acid (PA or 1,2-diacyl-sn-glycerol 3-phosphate) by esterifying an acyl-group to the sn-2 position of the glycerol backbone. PA is then transferred to the inner mitochondrial membrane to continue cardiolipin synthesis. Fourth, magnesium-dependent phosphatidate cytidylyltransferase catalyzes the conversion of PA into CDP-diacylglycerol. Fifth, CDP-diacylglycerol--glycerol-3-phosphate 3-phosphatidyltransferase synthesizes phosphatidylglycerophosphate (PGP). Sixth, phosphatidylglycerophosphatase and protein-tyrosine phosphatase dephosphorylates PGP to form phosphatidylglycerol (PG). Last, cardiolipin synthase catalyzes the synthesis of cardiolipin by transferring a phosphatidyl group from a second CDP-diacylglycerol to PG. It requires a divalent metal cation cofactor.

## References
PMID 3027100, PMID 3755721, PMID 3015943, PMID 1721057, PMID 16682971, PMID 16141072